Pathway: Galactose metabolism - Streptomyces sp. CLI2509
KEGG pathway stcl00052
Organism: Streptomyces sp. CLI2509 (Prokaryotes > Bacteria > Actinomycetota > Streptomyces)
Projected from a reference pathway through KEGG orthologs, so not all of it need apply to this organism.
Only part of this genome's gene assignments is listed here.
Class: Metabolism > Carbohydrate metabolism

## Reactions
- D-Glucose 1-phosphate <=> UDP-glucose. UTP + D-Glucose 1-phosphate <=> Diphosphate + UDP-glucose (R00289, EC 2.7.7.9). Catalysed by UTP--glucose-1-phosphate uridylyltransferase: CAC01_18095.
